AGORA 1.03 Citrobacter freundii UCI 31: Nucleotide interconversion
Organism: Citrobacter freundii UCI 31
75 reactions and 52 genes.

- 2,3-cyclic UMP(1-) + H2O → 3-UMP(2-) + H+ in the cytosol. 2,3-Cyclic UMP 3-nucleotidohydrolase, encoded by g.212102.CDS.284.
- 2,3-Cyclic CMP + H2O → 3-cmp + H+ in the cytosol. 2,3-Cyclic CMP 3-nucleotidohydrolase, encoded by g.212102.CDS.284.
- 2,3-Cyclic AMP + H2O → 3-AMP(2-) + H+ in the cytosol. 2,3-Cyclic AMP 3-nucleotidohydrolase, encoded by g.212102.CDS.284.
- 2,3-Cyclic GMP + H2O → 3-GMP + H+ in the cytosol. 2,3-Cyclic GMP 3-nucleotidohydrolase, encoded by g.212102.CDS.284.
- ATP + Deoxycytidine ⇌ ADP + dCMP + H+ in the cytosol. deoxycytidine kinase, no gene assigned.
- ATP + dCMP ⇌ ADP + dCDP in the cytosol. Cytidylate Kinase (dCMP) (EC 2.7.4.13, 2.7.4.14, 2.7.4.25), encoded by g.212102.CDS.1620.
- ATP + dCDP ⇌ ADP + dCTP in the cytosol. Nucleoside-Diphosphate Kinase (ATP:dCDP) (EC 2.7.4.6), encoded by g.212102.CDS.2193.
- dCTP + H2O + H+ → dUTP + Ammonium in the cytosol. dCTP deaminase (EC 3.5.4.13), encoded by g.212102.CDS.2164.
- ATP + dUDP ⇌ ADP + dUTP in the cytosol. Nucleoside-Diphosphate Kinase (ATP:dUDP) (EC 2.7.4.6), encoded by g.212102.CDS.2193.
- AMP + ATP ⇌ 2 ADP in the cytosol. Adenylate Kinase (EC 2.7.4.3), encoded by g.212102.CDS.980.
- ATP → 3,5-cyclic AMP(1-) + Diphosphate in the cytosol. Adenylate Cyclase (EC 4.6.1.1), encoded by (g.212102.CDS.4458 or g.212102.CDS.4135 or g.212102.CDS.3291) or (g.212102.CDS.4135 or g.212102.CDS.4458 or g.212102.CDS.3291).
- 3,5-cyclic AMP(1-) + H2O → AMP + H+ in the cytosol. 3, 5-Cyclic-Nucleotide Phosphodiesterase (EC 3.1.4.17, 3.1.4.53), encoded by g.212102.CDS.3731.
- ADPribose + H2O → AMP + 2 H+ + alpha-D-Ribose 5-phosphate in the cytosol. ADPribose Diphosphatase (EC 3.6.1.13), encoded by g.212102.CDS.3295.
- AMP + H2O → Adenine + alpha-D-Ribose 5-phosphate in the cytosol. AMP nucleosidase (EC 3.2.2.4), encoded by g.212102.CDS.1455.
- Adenosine + phosphate ⇌ Adenine + alpha-D-Ribose 1-phosphate in the cytosol. Purine-Nucleoside Phosphorylase (Adenosine) (EC 2.4.2.1), encoded by (g.212102.CDS.124 or g.212102.CDS.1655) or g.212102.CDS.2838.
- phosphate + xanthosine ⇌ alpha-D-Ribose 1-phosphate + Xanthine in the cytosol. Purine-Nucleoside Phosphorylase (Xanthosine) (EC 2.4.2.-, 2.4.2.1), encoded by (g.212102.CDS.124 or g.212102.CDS.1655) or g.212102.CDS.2838 or g.212102.CDS.4778.
- P(1),P(4)-bis(5-adenosyl) tetraphosphate(4-) + H2O → 2 ADP + 2 H+ in the cytosol. Ap4A hydrolase (EC 3.6.1.41), encoded by g.212102.CDS.2.
- H2O + adenosine 3,5-bismonophosphate(4-) → AMP + phosphate in the cytosol. 3, 5-Bisphosphate Nucleotidase (EC 3.1.3.7, 3.1.3.97), encoded by g.212102.CDS.972.
- ATP + Cytidine → ADP + CMP + H+ in the cytosol. ATPcytidine 5-Phosphotransferase (EC 2.7.1.213, 2.7.1.48), encoded by g.212102.CDS.2031 or g.212102.CDS.3340.
- Cytidine + GTP → CMP + GDP + H+ in the cytosol. cytidine kinase (GTP) (EC 2.7.1.213, 2.7.1.48), encoded by g.212102.CDS.2031 or g.212102.CDS.3340.
- ATP + CMP ⇌ ADP + CDP in the cytosol. Cytidylate Kinase (CMP) (EC 2.7.4.14, 2.7.4.25), encoded by g.212102.CDS.1620.
- ATP + CDP ⇌ ADP + CTP in the cytosol. Nucleoside-Diphosphate Kinase (ATP:CDP) (EC 2.7.4.6), encoded by g.212102.CDS.2193.
- CTP + H2O + H+ → Ammonium + UTP in the cytosol. dCTP deaminase (EC 3.5.4.13), encoded by g.212102.CDS.2164.
- ATP + Ammonium + UTP → ADP + CTP + 2 H+ + phosphate in the cytosol. CTP Synthase (NH3) (EC 6.3.4.2), encoded by (g.212102.CDS.1831 or g.212102.CDS.3615) or g.212102.CDS.3297.
- CTP + Reduced thioredoxin → dCTP + H2O + Oxidized thioredoxin in the cytosol. ribonucleoside-triphosphate reductase (CTP) (EC 1.17.4.2), encoded by g.212102.CDS.725.
- Cytidine + UTP → CMP + H+ + UDP in the cytosol. UTPcytidine 5-phosphotransferase, encoded by g.212102.CDS.2031 or g.212102.CDS.3340.
- ATP + UDP ⇌ ADP + UTP in the cytosol. Nucleoside-Diphosphate Kinase (ATP:UDP) (EC 2.7.4.6), encoded by g.212102.CDS.2193.
- Reduced thioredoxin + UTP → dUTP + H2O + Oxidized thioredoxin in the cytosol. ribonucleoside-triphosphate reductase (UTP) (EC 1.17.4.2), encoded by g.212102.CDS.725.
- CDP + Reduced thioredoxin → dCDP + H2O + Oxidized thioredoxin in the cytosol. Ribonucleoside-Diphosphate Reductase (CDP) (EC 1.17.4.1), encoded by g.212102.CDS.2095 or (g.212102.CDS.3933 and g.212102.CDS.3792 and g.212102.CDS.3604) or g.212102.CDS.2699.
- ATP + Deoxyuridine → ADP + dUMP + H+ in the cytosol. Deoxyuridine Kinase (ATP:Deoxyuridine) (EC 2.7.1.145, 2.7.1.21), encoded by g.212102.CDS.2168.
- dUMP + 5,10-Methylenetetrahydrofolate → 7,8-Dihydrofolate + dTMP in the cytosol. Thymidylate Synthase (EC 2.1.1.45), encoded by g.212102.CDS.3627.
- ATP + dTMP → ADP + dTDP in the cytosol. DTMP Kinase (EC 2.7.4.12, 2.7.4.13, 2.7.4.9), encoded by g.212102.CDS.1572.
- ATP + dTDP ⇌ ADP + dTTP in the cytosol. Nucleoside-Diphosphate Kinase (ATP:dTDP) (EC 2.7.4.6), encoded by g.212102.CDS.2193.
- ATP + dUMP ⇌ ADP + dUDP in the cytosol. ATP:dUMP Phosphotransferase, encoded by g.212102.CDS.7 or (g.212102.CDS.4178 or g.212102.CDS.802).
- Deoxyuridine + phosphate ⇌ 2-Deoxy-D-ribose 1-phosphate + uracil in the cytosol. Deoxyuridine Phosphorylase (EC 2.4.2.1, 2.4.2.2, 2.4.2.3), encoded by g.212102.CDS.1655 or g.212102.CDS.124.
- Guanosine 3-diphosphate 5-triphosphate + H2O → H+ + phosphate + Guanosine 3,5-bis(diphosphate) in the cytosol. guanosine-5-triphosphate,3-diphosphate diphosphatase (EC 3.6.1.11, 3.6.1.40), encoded by g.212102.CDS.4539.
- H2O + Guanosine 3,5-bis(diphosphate) → GDP + Diphosphate in the cytosol. guanosine-3,5-bis(diphosphate) 3-diphosphatase (EC 3.1.7.2), encoded by g.212102.CDS.4260.
- H2O + Inosine → Hypoxanthine + D-ribose in the cytosol. Inosine hydrolase (EC 3.2.2.1, 3.2.2.2, 3.2.2.8), encoded by g.212102.CDS.1190 or g.212102.CDS.568.
- ATP + GDP ⇌ ADP + GTP in the cytosol. Nucleoside-Diphosphate Kinase (ATP:GDP) (EC 2.7.4.6), encoded by g.212102.CDS.2193.
- dAMP(2-) + H2O → 2-deoxyadenosine + phosphate in the cytosol. 5-Nucleotidase (dAMP) (EC 3.1.3.5, 3.1.3.89), encoded by g.212102.CDS.796 or g.212102.CDS.4690.
- 2-deoxyadenosine + H2O + H+ → Deoxyinosine + Ammonium in the cytosol. Deoxyadenosine Deaminase (EC 3.5.4.4), encoded by g.212102.CDS.1368.
- AMP + H2O → Adenosine + phosphate in the cytosol. 5-Nucleotidase (AMP) (EC 3.1.3.5), encoded by g.212102.CDS.4690 or g.212102.CDS.796.
- Adenosine + ATP → ADP + AMP + H+ in the cytosol. Adenosine Kinase (EC 2.7.1.20, 2.7.1.74), encoded by g.212102.CDS.927.
- 3,5-cyclic GMP(1-) + H2O → GMP + H+ in the cytosol. 3, 5-Cyclic-Nucleotide Phosphodiesterase (EC 3.1.4.17, 3.1.4.35), encoded by g.212102.CDS.3731.
- ATP + GMP ⇌ ADP + GDP in the cytosol. Guanylate Kinase (GMP:ATP) (EC 2.7.4.8), encoded by (g.212102.CDS.802 or g.212102.CDS.4178) or (g.212102.CDS.4178 or g.212102.CDS.802).
- dATP + GMP ⇌ dADP + GDP in the cytosol. guanylate kinase (GMPdATP) (EC 2.7.4.8), encoded by g.212102.CDS.4178 or g.212102.CDS.802.
- ATP + dADP ⇌ ADP + dATP in the cytosol. Nucleoside-Diphosphate Kinase (ATP:dADP) (EC 2.7.4.6), encoded by g.212102.CDS.2193.
- ATP + dAMP(2-) ⇌ ADP + dADP in the cytosol. ATP:AMP Phosphotransferase Ec:2.7.4.11, encoded by g.212102.CDS.980.
- GMP + 2 H+ + NADPH → IMP + NADP+ + Ammonium in the cytosol. GMP Reductase (EC 1.7.1.7), encoded by g.212102.CDS.130.
- L-aspartate(1-) + GTP + IMP → N6-(1,2-Dicarboxyethyl)-AMP + GDP + 2 H+ + phosphate in the cytosol. Adenylosuccinate Synthase (EC 6.3.4.4), encoded by g.212102.CDS.23.
- H2O + IMP + NAD+ → H+ + NADH + Xanthosine 5-phosphate in the cytosol. IMP Dehydrogenase (EC 1.1.1.205), encoded by g.212102.CDS.2800.
- ATP + L-glutamine + H2O + Xanthosine 5-phosphate → AMP + L-glutamate(1-) + GMP + 2 H+ + Diphosphate in the cytosol. GMP Synthase (EC 6.3.5.2), encoded by g.212102.CDS.2046.
- GMP + H2O → Guanosine + phosphate in the cytosol. 5-Nucleotidase (GMP) (EC 3.1.3.5), encoded by g.212102.CDS.4690 or g.212102.CDS.796.
- Guanosine + H2O → Guanine + D-ribose in the cytosol. Guanosine ribohydrolase (EC 3.2.2.1, 3.2.2.8), encoded by g.212102.CDS.568 or g.212102.CDS.1190.
- ATP + Guanosine → ADP + GMP + H+ in the cytosol. guanosine kinase (EC 2.7.1.73), encoded by g.212102.CDS.792.
- Guanosine + H2O + H+ ⇌ Ammonium + xanthosine in the cytosol. Guanosine Aminohydrolase (EC 3.5.4.15), encoded by g.212102.CDS.2318.
- H2O + xanthosine → D-ribose + Xanthine in the cytosol. Xanthosine hydrolase (EC 3.2.2.1), encoded by g.212102.CDS.1190 or g.212102.CDS.568.
- H2O + Xanthosine 5-phosphate → phosphate + xanthosine in the cytosol. 5-Nucleotidase (XMP) (EC 3.1.3.5), encoded by g.212102.CDS.796 or g.212102.CDS.4690.
- ADP + Reduced thioredoxin → dADP + H2O + Oxidized thioredoxin in the cytosol. Ribonucleoside-Diphosphate Reductase (ADP) (EC 1.17.4.1), encoded by g.212102.CDS.2095 or (g.212102.CDS.3933 and g.212102.CDS.3792 and g.212102.CDS.3604) or g.212102.CDS.2699.
- GDP + Reduced thioredoxin → dGDP + H2O + Oxidized thioredoxin in the cytosol. Ribonucleoside-Diphosphate Reductase (GDP) (EC 1.17.4.1), encoded by g.212102.CDS.2095 or (g.212102.CDS.3933 and g.212102.CDS.3792 and g.212102.CDS.3604) or g.212102.CDS.2699.
- ATP + dGMP ⇌ ADP + dGDP in the cytosol. Deoxyguanylate Kinase (dGMP:ATP) (EC 2.7.4.12, 2.7.4.13, 2.7.4.8), encoded by (g.212102.CDS.4178 or g.212102.CDS.802) or (g.212102.CDS.802 or g.212102.CDS.4178).
- ATP + dGDP ⇌ ADP + dGTP in the cytosol. Nucleoside-Diphosphate Kinase (ATP:dGDP) (EC 2.7.4.6), encoded by g.212102.CDS.2193.
- dGTP + H2O → Deoxyguanosine + triphosphate(5-) in the cytosol. Nucleoside triphosphate tripolyhydrolase (EC 3.1.5.1), encoded by g.212102.CDS.195.
- ATP + Deoxyguanosine → ADP + dGMP + H+ in the cytosol. ATP:Deoxyguanosine 5-Phosphotransferase, no gene assigned.
- dGMP + H2O → Deoxyguanosine + phosphate in the cytosol. 5-Nucleotidase (dGMP) (EC 3.1.3.5, 3.1.3.89), encoded by g.212102.CDS.4690 or g.212102.CDS.796.
- AMP + triphosphate(5-) ⇌ ADP + Diphosphate in the cytosol. adenylate kinase (Inorganic triphosphate) (EC 2.7.4.3), encoded by g.212102.CDS.980.
- Reduced thioredoxin + UDP → dUDP + H2O + Oxidized thioredoxin in the cytosol. Ribonucleoside-Diphosphate Reductase (UDP) (EC 1.17.4.1), encoded by g.212102.CDS.2095 or (g.212102.CDS.3604 and g.212102.CDS.3792 and g.212102.CDS.3933) or g.212102.CDS.2699.
- ATP + Reduced thioredoxin → dATP + H2O + Oxidized thioredoxin in the cytosol. ribonucleoside-triphosphate reductase (ATP) (EC 1.17.4.2), encoded by g.212102.CDS.725.
- GTP + Reduced thioredoxin → dGTP + H2O + Oxidized thioredoxin in the cytosol. ribonucleoside-triphosphate reductase (GTP) (EC 1.17.4.2), encoded by g.212102.CDS.725.
- ATP + H+ + sulfate → 5-adenylyl sulfate(2-) + Diphosphate in the cytosol. Sulfate Adenylyltransferase (EC 2.7.7.4), encoded by g.212102.CDS.3698 or g.212102.CDS.3364.
- 5-adenylyl sulfate(2-) + ATP → ADP + H+ + Phosphoadenosine phosphosulfate in the cytosol. Adenylyl-Sulfate Kinase (EC 2.7.1.25), encoded by g.212102.CDS.3895.
- ATP + Thymidine → ADP + dTMP + H+ in the cytosol. Thymidine Kinase (ATP:Thymidine) (EC 2.7.1.145, 2.7.1.21), encoded by g.212102.CDS.2168.
- ATP + UMP ⇌ ADP + UDP in the cytosol. UMP Kinase (EC 2.7.4.14, 2.7.4.22, 2.7.4.4), encoded by g.212102.CDS.7 or g.212102.CDS.980 or (g.212102.CDS.4178 or g.212102.CDS.802).
- Cytidine + ITP(3-) → CMP + H+ + IDP(3-) in the cytosol. ITPcytidine 5-phosphotransferase, encoded by g.212102.CDS.1620 or g.212102.CDS.3340.
- ATP + IDP(3-) ⇌ ADP + ITP(3-) in the cytosol. Nucleoside-Diphosphate Kinase (ATP:IDP) (EC 2.7.4.6), encoded by g.212102.CDS.2193.

Genes: g.212102.CDS.284, g.212102.CDS.980, g.212102.CDS.4458, g.212102.CDS.4135, g.212102.CDS.3291, g.212102.CDS.927, g.212102.CDS.3295, g.212102.CDS.3895, g.212102.CDS.23, g.212102.CDS.1455, g.212102.CDS.2, g.212102.CDS.972, g.212102.CDS.1831, g.212102.CDS.3615, g.212102.CDS.3297, g.212102.CDS.2031, g.212102.CDS.3340, g.212102.CDS.1620, g.212102.CDS.1368, g.212102.CDS.2164, g.212102.CDS.4178, g.212102.CDS.802, g.212102.CDS.1572, g.212102.CDS.2168, g.212102.CDS.1655, g.212102.CDS.124, g.212102.CDS.130, g.212102.CDS.2046, g.212102.CDS.568, g.212102.CDS.1190, g.212102.CDS.792, g.212102.CDS.4539, g.212102.CDS.2800, g.212102.CDS.2193, g.212102.CDS.796, g.212102.CDS.4690, g.212102.CDS.195, g.212102.CDS.3731, g.212102.CDS.4260, g.212102.CDS.2838, g.212102.CDS.4778, g.212102.CDS.2095, g.212102.CDS.3933, g.212102.CDS.3792, g.212102.CDS.3604, g.212102.CDS.2699, g.212102.CDS.725, g.212102.CDS.3698, g.212102.CDS.3364, g.212102.CDS.3627, g.212102.CDS.7, g.212102.CDS.2318